Path2Models BMID000000142471: Carbon fixation in photosynthetic organisms
Organism: Methanoregula formicica (strain DSM 22288 / NBRC 105244 / SMSP)
17 reactions and 17 genes.
The model assigns no subsystems; reactions are grouped by the KEGG pathway of their KEGG reaction, so a group may be only a fragment of its pathway. Arrows are two-way because the pipeline did not curate directions.

1. D-fructose-1,6-bisphosphate D-glyceraldehyde-3-phosphate-lyase (glycerone-phosphate-forming) (MNXR2184_i), EC 4.1.2.13
   D-fructofuranose 1,6-bisphosphate(4-) <-> D-glyceraldehyde 3-phosphate + glycerone phosphate  (intracellular)
   Genes: METFOR_RS07820 [Metfor_1589] or METFOR_RS07825 [Metfor_1590] or METFOR_RS07960 [Metfor_1617]
   KEGG R01068, R01070

2. D-glyceraldehyde-3-phosphate aldose-ketose-isomerase (MNXR5115_i), EC 5.3.1.1
   glycerone phosphate <-> D-glyceraldehyde 3-phosphate  (intracellular)
   Genes: tpiA [Metfor_1606]
   KEGG R01015

3. D-glyceraldehyde-3-phosphate:NAD+ oxidoreductase (phosphorylating) (MNXR2549_i), EC 1.2.1.12, 1.2.1.13, 1.2.1.59
   H(+) + NADH(2-) + 3-phosphonato-D-glyceroyl phosphate(4-) <-> D-glyceraldehyde 3-phosphate + NAD(+) + phosphate  (intracellular)
   Genes: METFOR_RS00935 [Metfor_0186]
   KEGG R01061

4. D-glyceraldehyde-3-phosphate:NADP+ oxidoreductase (phosphorylating) (MNXR2550_i), EC 1.2.1.13, 1.2.1.59
   H(+) + 3-phosphonato-D-glyceroyl phosphate(4-) + NADPH <-> NADP(+) + D-glyceraldehyde 3-phosphate + phosphate  (intracellular)
   Genes: METFOR_RS00935 [Metfor_0186]
   KEGG R01063

5. (S)-malate:NADP+ oxidoreductase (MNXR3468_i), EC 1.1.1.299, 1.1.1.82
   H(+) + oxaloacetate + NADPH <-> NADP(+) + (S)-malate  (intracellular)
   Genes: METFOR_RS10585 [Metfor_2164] or METFOR_RS13160 [Metfor_2697]
   KEGG R00343

6. (S)-malate:NAD+ oxidoreductase (MNXR3464_i), EC 1.1.1.299, 1.1.1.37, 1.1.1.38
   H(+) + NADH(2-) + oxaloacetate <-> NAD(+) + (S)-malate  (intracellular)
   Genes: METFOR_RS10585 [Metfor_2164] or METFOR_RS13160 [Metfor_2697]
   KEGG R00342

7. (S)-malate:NAD+ oxidoreductase (decarboxylating) (MNXR3470_i), EC 1.1.1.38, 1.1.1.39, 1.1.1.40, 4.1.1.3
   NAD(+) + (S)-malate <-> NADH(2-) + CO(2) + pyruvate  (intracellular)
   Genes: METFOR_RS08195 [Metfor_1665] or METFOR_RS14125 [Metfor_2896]
   KEGG R00214

8. phosphate:oxaloacetate carboxy-lyase (adding phosphate;phosphoenolpyruvate-forming) (MNXR4381_i), EC 4.1.1.31
   H(+) + oxaloacetate + phosphate <-> CO(2) + H2O + phosphoenolpyruvate  (intracellular)
   Genes: ppcA [Metfor_1008]
   KEGG R00345

9. 3-phospho-D-glycerate carboxy-lyase (dimerizing; D-ribulose-1,5-bisphosphate-forming) (MNXR4589_i), EC 4.1.1.39
   2 H(+) + 2 3-phospho-D-glycerate <-> D-ribulose 1,5-bisphosphate(4-) + CO(2) + H2O  (intracellular)
   Genes: rbcL [Metfor_2181]
   KEGG R00024

10. ATP:oxaloacetate carboxy-lyase (transphosphorylating;phosphoenolpyruvate-forming) (MNXR4383_i), EC 4.1.1.49
   CO(2) + ADP + phosphoenolpyruvate <-> ATP + oxaloacetate  (intracellular)
   Genes: ppcA [Metfor_1008]
   KEGG R00341

11. L-Aspartate:2-oxoglutarate aminotransferase (MNXR32641_i), EC 2.6.1.1
   oxaloacetate + L-glutamate <-> 2-oxoglutarate + L-aspartate(1-)  (intracellular)
   Genes: METFOR_RS00565 [Metfor_0112] or METFOR_RS07140 [Metfor_1448]
   KEGG R00355

12. L-Alanine:2-oxoglutarate aminotransferase (MNXR32635_i), EC 2.6.1.2
   pyruvate + L-glutamate <-> 2-oxoglutarate + L-alanine zwitterion  (intracellular)
   Genes: METFOR_RS00565 [Metfor_0112] or METFOR_RS07140 [Metfor_1448]
   KEGG R00258

13. ATP:D-ribulose-5-phosphate 1-phosphotransferase (MNXR8268_i), EC 2.7.1.19
   H(+) + D-ribulose 1,5-bisphosphate(4-) + ADP <-> D-ribulose 5-phosphate(2-) + ATP  (intracellular)
   Genes: METFOR_RS13880 [Metfor_2845]
   KEGG R01523

14. D-ribose-5-phosphate aldose-ketose-isomerase (MNXR55894_i), EC 5.3.1.20, 5.3.1.6
   D-ribulose 5-phosphate(2-) <-> D-ribose 5-phosphate  (intracellular)
   Genes: rpiA [Metfor_1877]
   KEGG R01056

15. Sedoheptulose 1,7-bisphosphate D-glyceraldehyde-3-phosphate-lyase (MNXR2186_i), EC 4.1.2.-, 4.1.2.13
   D-erythrose 4-phosphate(2-) + glycerone phosphate <-> sedoheptulose 1,7-bisphosphate(4-)  (intracellular)
   Genes: METFOR_RS07820 [Metfor_1589] or METFOR_RS07825 [Metfor_1590] or METFOR_RS07960 [Metfor_1617]
   KEGG R01829

16. D-Fructose-1,6-bisphosphate 1-phosphohydrolase (MNXR39683_i), EC 3.1.3.11
   H2O + D-fructofuranose 1,6-bisphosphate(4-) <-> beta-D-fructofuranose 6-phosphate(2-) + phosphate  (intracellular)
   Genes: METFOR_RS07965 [Metfor_1618]
   KEGG R00762, R04780

17. ATP:3-phospho-D-glycerate 1-phosphotransferase (MNXR4189_i), EC 2.7.2.3
   3-phosphonato-D-glyceroyl phosphate(4-) + ADP <-> 3-phospho-D-glycerate + ATP  (intracellular)
   Genes: METFOR_RS01590 [Metfor_0318]
   KEGG R01512